anaerobic energy metabolism (invertebrates, cytosol) in Alistipes shahii WAL 8301
Subsystem of Generated by homology with MetaCyc database (JunGeng/Microbiota-D3), a genome-scale metabolic model of Alistipes shahii WAL 8301. It holds 4 reactions and 5 genes.

1. alanine racemase (ALARACECAT-RXN), EC 5.1.1.1
   L-alanine <-> D-alanine  (system)
   Genes: alr [WP_015547625.1]
   Rhea 20252; KEGG R00401

2. alanine aminotransferase;alanine:2-oxoglutarate aminotransferase;alanine transaminase;glutamatemdashpyruvate aminotransferase;L-alanine:2-oxoglutarate aminotransferase (ALANINE-AMINOTRANSFERASE-RXN), EC 2.6.1.2
   2-oxoglutarate + L-alanine <-> L-glutamate + pyruvate  (system)
   Genes: NQ492_RS14910 [WP_015546068.1] or NQ492_RS11575 [WP_015547664.1]
   Rhea 19456; KEGG R00258

3. pyruvate kinase (PEPDEPHOS-RXN), EC 2.7.1.40
   ADP + phosphoenolpyruvate + H+ -> ATP + pyruvate  (system)
   Genes: pyk [WP_015546752.1]
   Rhea 18157; KEGG R00200

4. malate dehydrogenase;malate dehydrogenase (NAD-linked);malate dehydrogenase (NAD) (MALATE-DEH-RXN), EC 1.1.1.37
   (S)-malate + NAD+ <-> NADH + oxaloacetate + H+  (system)
   Genes: mdh [WP_022062254.1]
   Rhea 21435; KEGG R00342